Exchange and demand reactions in Faecalicoccus pleomorphus DSM 20574
Subsystem of EMBL GEMs Faecalicoccus pleomorphus DSM 20574, a genome-scale metabolic model of Faecalicoccus pleomorphus DSM 20574. It holds 101 reactions.

Boundary reactions, extracellular space, both ways: H2O; 1,4-alpha-D-glucan; H+; 2 Hydroxymethyl phenol; 2-Phosphoglycolate; L-Leucine; L-Alanine; Chloride; 6-Phospho-D-gluconate; L-Arabinose; L Arabinitol; 4-Aminobutanoate; Acetaldehyde; Acetate; N-Acetyl-D-mannosamine; Phosphate; Riboflavin; Ammonium; L-Malate; D-Alanyl-D-alanine; L-Cysteine; D-Alanine; L-Glutamine; L-Threonine; Cys-Gly; Maltotriose; Fe3+; Arbutin; Ornithine; L-Aspartate; Potassium; Beta-Alanine; Cellobiose; Butyrate (n-C4:0); Benzoate; Calcium; Citrate; Magnesium; Mn2+; Co2+; Zinc; Succinate; Oxalate; CO2; Cu2+; O2; L-Glutamate; D-Lactate; Deoxyribose; Phosphoethanolamine KDO(2)-lipid (A); D-Galacturonate; Ethanolamine; Formaldehyde; Fe2+; Enterochelin; Fe-enterobactin; Folate; D-Fructose; Fumarate; Galactitol; Glycerol 3-phosphate; Guanine; Hydrogen sulfide; 4-Hydroxyphenylacetate; Hydroquinone; Hypoxanthine; L-Isoleucine; Myo-Inositol; L-Lactate; Two linked disacharide pentapeptide murein units (uncrosslinked, middle of chain); Two disacharide linked murein units, pentapeptide crosslinked tetrapeptide (A2pm->D-ala) (middle of chain); Two disacharide linked murein units, pentapeptide corsslinked tripeptide (A2pm->A2pm) (middle of chain); Three linked disacharide pentapeptide murein units (uncrosslinked, middle of chain); Three disacharide linked murein units (pentapeptide crosslinked tetrapeptide (A2pm->D-ala) tetrapeptide corsslinked tetrapeptide (A2pm->D-ala)) (middle of chain); L-Methionine; D-Mannitol; Undecaprenyl-diphospho-N-acetylmuramoyl-(N-acetylglucosamine)-L-ala-D-glu-meso-2,6-diaminopimeloyl-D-ala-D-ala; Undecaprenyl diphosphate; Nicotinate; Nitrite; Nitrate; Undecaprenyl diphosphate galactose-rhamnose-mannose-abequose-acetyl; (R)-Pantothenate; Pullulan (n=1200 repeat units, alpha-1,4 and alph-1,6 bounds); Sulfate; L-Tryptophan; L-Valine; Salmochelin-S4-Fe-III; Salmochelin-S4; Salicin; L Sorbose; Sulfur; Thiamin; Undecaprenyl phosphate; Uracil; Xanthine.
Boundary reactions, cytosol, leaves the system: 2-Octaprenyl-6-hydroxyphenol; 5'-deoxyribose; Lipoate (protein bound); (2R,4S)-2-methyl-2,3,3,4-tetrahydroxytetrahydrofuran; Siroheme.